A KEGG organism pathway
Organism: Halomonas sp. A40-4 (Prokaryotes > Bacteria > other Gammaproteobacteria > Halomonas)
Projected from a reference pathway through KEGG orthologs, so not all of it need apply to this organism.
Only part of this genome's gene assignments is listed here.

[Reactions]
* L-Alanine <=> D-Alanine (R00401, EC 5.1.1.1). Catalysed by alanine racemase: alr (IT895_14550).
* L-Glutamate <=> D-Glutamate (R00260, EC 5.1.1.3). Catalysed by glutamate racemase: IT895_12855.
* LL-2,6-Diaminoheptanedioate <=> meso-2,6-Diaminoheptanedioate (R02735, EC 5.1.1.7). Catalysed by diaminopimelate epimerase: dapF (IT895_18215).
* meso-2,6-Diaminoheptanedioate => L-Lysine. meso-2,6-Diaminoheptanedioate <=> L-Lysine + CO2 (R00451, EC 4.1.1.20). Catalysed by diaminopimelate decarboxylase: lysA (IT895_18220).

The pathway described above: D-Amino acid metabolism - Halomonas sp. A40-4
KEGG pathway hspe00470
Class: Metabolism > Metabolism of other amino acids
